AGORA2 Escherichia coli 2747800: Sulfur metabolism
Organism: Escherichia coli 2747800
13 reactions and 20 genes.

1. S-Alkyl-L-cysteine S-oxide alkyl-sulfenate-lyase
   S-Alkyl-L-cysteine S-oxide ⇌ 2-aminoacrylic acid + Alkyl sulfenate  (cytosol)
   Genes: WP_000763931.1 or EC2747800_RS17380

2. Adenosine phosphosulfate reductase (Menaquinol), EC 1.8.4.8
   Menaquinol 8 + Phosphoadenosine phosphosulfate → 2 H+ + Menaquinone 8 + adenosine 3,5-bismonophosphate(4-) + Sulfite  (cytosol)
   Genes: 1116010.3.3027_12.peg

3. sulfite reductase (NADPH2), EC 1.8.1.2
   5 H+ + 3 NADPH + Sulfite → 3 H2O + Hydrogen sulfide + 3 NADP+  (cytosol)
   Genes: 1116010.3.3028_14.peg or 1116010.3.3029_15.peg

4. Thiosulfate thiol sulfurtransferase
   2 Reduced glutathione + thiosulfate(2-) ⇌ Oxidized glutathione + Hydrogen sulfide + Sulfite  (cytosol)
   Genes: WP_000144602.1

5. Thiosulfate Sulfurtransferase, EC 2.8.1.1
   hydrogen cyanide + thiosulfate(2-) ⇌ H+ + Sulfite + thiocyanate  (cytosol)
   Genes: EC2747800_RS19410

6. thiol-containing-reductant:hydroperoxide oxidoreductase
   2 Aryl thiol + Hydroperoxide ⇌ H2O + alcohol + Oxidized thiol-containing reductant (R-S-S-R)  (cytosol)
   Genes: WP_001068682.1

7. S-Methyl-3-phospho-1-thio-D-glycerate phosphohydrolase
   H2O + S-Methyl-3-phospho-1-thio-D-glycerate ⇌ H+ + S-Methyl-1-thio-D-glycerate + phosphate  (cytosol)
   Genes: EC2747800_RS19210 or WP_000032688.1

8. Sulfoacetaldehyde acetyltransferase, EC 2.3.3.15
   phosphate + Sulfoacetaldehyde → Acetyl phosphate + H+ + Sulfite  (cytosol)
   Genes: WP_001732608.1 or EC2747800_RS02095

9. Sulfate adenyltransferase, EC 2.7.7.4
   ATP + GTP + H2O + sulfate → 5-adenylyl sulfate(2-) + GDP + phosphate + Diphosphate  (cytosol)
   Genes: EC2747800_RS15370 and EC2747800_RS15375

10. Taurine dioxygenase, EC 1.14.11.17
   2-Oxoglutarate + O2 + Taurine → Aminoacetaldehyde + CO2 + H+ + Sulfite + Succinate  (cytosol)
   Genes: EC2747800_RS02250

11. FMN-dependent monooxygenase taurine
   Reduced FMN + O2 + Taurine → Aminoacetaldehyde + FMN + H2O + H+ + Sulfite  (cytosol)
   Genes: WP_000055998.1 or EC2747800_RS05630

12. AMP,sulfite:thioredoxin-disulfide oxidoreductase(adenosine-5-phosphosulfate-forming), EC 1.8.4.10
   H2O + Phosphoadenosine phosphosulfate + Reduced thioredoxin → AMP + 2 H+ + phosphate + Sulfite + Oxidized thioredoxin  (cytosol)
   Genes: unknown gene and EC2747800_RS15430

13. Thioredoxin reductase (EC 1.8.1.9)
   H+ + NADPH + Oxidized thioredoxin ⇌ NADP+ + Reduced thioredoxin  (cytosol)
   Genes: WP_000537418.1 or EC2747800_RS05390